Selenoamino acid metabolism in Mus musculus
Subsystem of iSS1393 (opencobra/cobratoolbox), a genome-scale metabolic model of Mus musculus. It holds 12 reactions and 17 genes.

- H2O + Se-Adenosylselenohomocysteine → Adenosine + Selenohomocysteine in the cytosol. Se-Adenosylselenohomocysteine hydrolase (EC 3.3.1.1), encoded by Ahcyl2 or Ahcyl1 or Ahcyl1 or Ahcy.
- L-Serine + Selenohomocysteine → H2O + Selenocystathionine in the cytosol. selanocystathionine beta-synthase (EC 4.2.1.22), encoded by Cbs.
- H2O + Selenocystathionine → Ammonium + 2-Oxobutanoate + selenocysteine in the cytosol. selanocystathionine g-lyase (EC 4.4.1.1), encoded by Cth or Cth.
- 1,4-dithiothreitol + selenocysteine → H+ + L-Alanine + trans-1,2-dithiane-4,5-diol + Selenide in the cytosol. selenocysteine lyase, encoded by Scly.
- H2O + ATP(4-) + Selenide → phosphate + AMP + Selenophosphate in the cytosol. Selenophosphate synthase (EC 2.7.9.3), encoded by Sephs1 or Sephs2.
- Pyridoxine 5'-phosphate + selenocysteine → H+ + L-Alanine + Pyridoxal 5'-phosphate + Selenide in the cytosol. selenocysteine lyase, encoded by Scly.
- Se-Adenosylselenohomocysteine [cytosol] ⇌ Se-Adenosylselenohomocysteine [nucleus]. Se-adenosyl-seleno-L-homocysteine nuclear transport, no gene assigned.
- ATP(4-) + H+ + selenate → Diphosphate + Adenylylselenate in the cytosol. selenate adenylyltransferase (EC 2.7.7.4), encoded by Papss2 or Papss1.
- ATP(4-) + Adenylylselenate → ADP + H+ + 3-Phosphoadenylylselenate in the cytosol. adenylyl-selenate kinase (EC 2.7.1.25), encoded by Papss2 or Papss1.
- H2O + ATP(4-) + selenomethionine → phosphate + Diphosphate + Se-Adenosylselenomethionine in the cytosol. selenomethionine adenosyltransferase (EC 2.5.1.6), encoded by Mat2a and Mat2b or Mat2b and Mat2a or Mat1a.
- Se-Adenosylselenomethionine [cytosol] ⇌ Se-Adenosylselenomethionine [nucleus]. Se-adenosyl-seleno-L-methionine nuclear transport, no gene assigned.
- DNA + Se-Adenosylselenomethionine → H+ + DNA 5-methylcytosine + Se-Adenosylselenohomocysteine in the nucleus. DNA (cytosine-5-)-methyltransferase, nucleus, encoded by Trdmt1 or Trdmt1 or Trdmt1 or Trdmt1 or Dnmt1 or Trdmt1 or Dnmt3b or Dnmt3a or Dnmt3a or Dnmt3b or Dnmt3b or Trdmt1 or Dnmt3a or Dnmt3b or Dnmt3a.

Genes: Papss2, Papss1, Trdmt1, Dnmt1, Dnmt3b, Dnmt3a, Ahcyl2, Ahcyl1, Ahcy, Scly, Cth, Cbs, Mat2a, Mat2b, Mat1a, Sephs1, Sephs2